# Ubiquinone and other terpenoid-quinone biosynthesis - Bartonella sp. JB63
KEGG pathway barj00130
Organism: Bartonella sp. JB63 (Prokaryotes > Bacteria > Alphaproteobacteria > Bartonella)
The steps and any description are KEGG's general ones. This genome's genes are matched to them by orthology.
Class: Metabolism > Metabolism of cofactors and vitamins

Ubiquinone biosynthesis, prokaryotes, chorismate (+ polyprenyl-PP) => ubiquinol (module M00117, partly present)
(1) Chorismate <=> 4-Hydroxybenzoate. Reaction R01302. No gene is listed for this step.
(2) 4-Hydroxybenzoate + all-trans-Polyprenyl diphosphate => 4-Hydroxy-3-polyprenylbenzoate. all-trans-Polyprenyl diphosphate + 4-Hydroxybenzoate <=> 4-Hydroxy-3-polyprenylbenzoate + Diphosphate (R05000, EC 2.5.1.39). Catalysed by 4-hydroxybenzoate polyprenyltransferase: BJB63x_002770.
(3) 4-Hydroxy-3-polyprenylbenzoate => 2-Polyprenylphenol. Reaction R04985. No gene is listed for this step.
(4) 2-Polyprenylphenol => 2-Polyprenyl-6-hydroxyphenol. Reaction R08768. No gene is listed for this step.
(5) 2-Polyprenyl-6-hydroxyphenol => 2-Polyprenyl-6-methoxyphenol. 2-Polyprenyl-6-hydroxyphenol + S-Adenosyl-L-methionine <=> 2-Polyprenyl-6-methoxyphenol + S-Adenosyl-L-homocysteine (R08769, EC 2.1.1.222). Catalysed by 2-polyprenyl-6-hydroxyphenyl methylase / 3-demethylubiquinone-9 3-methyltransferase: BJB63x_009040.
(6) 2-Polyprenyl-6-methoxyphenol => 2-Methoxy-6-all-trans-polyprenyl-1,4-benzoquinol. 2-Polyprenyl-6-methoxyphenol + Oxygen <=> 2-Methoxy-6-all-trans-polyprenyl-1,4-benzoquinol + H2O (R12658, EC 1.14.13.-). Catalysed by 2-octaprenyl-6-methoxyphenol hydroxylase: BJB63x_006100, BJB63x_011260.
(7) 2-Methoxy-6-all-trans-polyprenyl-1,4-benzoquinol => 5-Methoxy-2-methyl-3-(all-trans-polyprenyl)benzene-1,4-diol. S-Adenosyl-L-methionine + 2-Methoxy-6-all-trans-polyprenyl-1,4-benzoquinol <=> S-Adenosyl-L-homocysteine + 5-Methoxy-2-methyl-3-(all-trans-polyprenyl)benzene-1,4-diol (R09737, EC 2.1.1.201). Catalysed by demethylmenaquinone methyltransferase / 2-methoxy-6-polyprenyl-1,4-benzoquinol methylase: BJB63x_012370.
(8) 5-Methoxy-2-methyl-3-(all-trans-polyprenyl)benzene-1,4-diol => 3-Demethylubiquinol. Reaction R12067. No gene is listed for this step.
(9) 3-Demethylubiquinol => Ubiquinol. S-Adenosyl-L-methionine + 3-Demethylubiquinol <=> S-Adenosyl-L-homocysteine + Ubiquinol (R12657, EC 2.1.1.64). Catalysed by 2-polyprenyl-6-hydroxyphenyl methylase / 3-demethylubiquinone-9 3-methyltransferase: BJB63x_009040.

Further reactions
  Demethylmenaquinol => Menaquinol. Demethylmenaquinol + S-Adenosyl-L-methionine <=> Menaquinol + S-Adenosyl-L-homocysteine (R09736, EC 2.1.1.163). Catalysed by demethylmenaquinone methyltransferase / 2-methoxy-6-polyprenyl-1,4-benzoquinol methylase: BJB63x_012370.
  2-Polyprenyl-6-methoxyphenol + Oxygen <=> 2-Polyprenyl-6-methoxy-1,4-benzoquinone + H2O (R08773, EC 1.14.13.-). Catalysed by 2-octaprenyl-6-methoxyphenol hydroxylase: BJB63x_006100, BJB63x_011260.
  2-Polyprenyl-6-methoxy-1,4-benzoquinone + S-Adenosyl-L-methionine <=> 2-Polyprenyl-3-methyl-6-methoxy-1,4-benzoquinone + S-Adenosyl-L-homocysteine (R08774). Catalysed by demethylmenaquinone methyltransferase / 2-methoxy-6-polyprenyl-1,4-benzoquinol methylase: BJB63x_012370.
